Threonine and Lysine Metabolism in an organism or community that the file does not name
Subsystem of CHCC5614 (Chrats-Melkonian/mi_cheese), a genome-scale metabolic model of an organism or community that the file does not name. It holds 13 reactions and 12 genes.
The model file names no subsystems; reactions are grouped by the subsystem or pathway that their identifiers have in BiGG, VMH, KEGG or MetaCyc, so a group may be only a fragment of its pathway.

1. Aspartate kinase (ASPK), EC 2.7.2.4
   L-Aspartate + ATP <-> 4-Phospho-L-aspartate + ADP  (cytosol)
   Genes: CHCC5614_ID_27_103

2. Aspartate-semialdehyde dehydrogenase (ASAD), EC 1.2.1.11
   L-Aspartate 4-semialdehyde + NADP+ + Phosphate <-> 4-Phospho-L-aspartate + H+ + NADPH  (cytosol)
   Genes: CHCC5614_ID_30_18

3. L-allo-threonine dehydrogenase (ATHRDHr), EC 1.1.1.381
   L-Allo-threonine + NADP+ <-> L-2-Amino-3-oxobutanoate + H+ + NADPH  (cytosol)
   Genes: CHCC5614_ID_41_71 or CHCC5614_ID_72_11

4. Homoserine dehydrogenase (NADPH) (HSDy), EC 1.1.1.3
   L-Homoserine + NADP+ <-> L-Aspartate 4-semialdehyde + H+ + NADPH  (cytosol)
   Genes: CHCC5614_ID_23_96

5. Dihydrodipicolinate synthase (DHDPS)
   L-Aspartate 4-semialdehyde + Pyruvate -> 2,3-Dihydrodipicolinate + H+ + 2 H2O  (cytosol)
   Genes: CHCC5614_ID_30_21

6. Dihydrodipicolinate reductase (NADPH) (DHDPRy), EC 1.3.1.26
   2,3-Dihydrodipicolinate + H+ + NADPH -> NADP+ + 2,3,4,5-Tetrahydrodipicolinate  (cytosol)
   Genes: CHCC5614_ID_41_43

7. Tetrahydrodipicolinate succinylase (THDPS), EC 2.3.1.117
   H2O + Succinyl-CoA + 2,3,4,5-Tetrahydrodipicolinate -> CoA + N-Succinyl-2-L-amino-6-oxoheptanedioate  (cytosol)

8. Succinyldiaminopimelate transaminase (SDPTA), EC 2.6.1.17
   2-Oxoglutarate + N-Succinyl-LL-2,6-diaminoheptanedioate <-> L-Glutamate + N-Succinyl-2-L-amino-6-oxoheptanedioate  (cytosol)

9. Homoserine kinase (HSK), EC 2.7.1.39
   ATP + L-Homoserine -> ADP + H+ + O-Phospho-L-homoserine  (cytosol)
   Genes: CHCC5614_ID_23_97

10. Threonine synthase (THRS), EC 4.2.3.1
   H2O + O-Phospho-L-homoserine -> Phosphate + L-Threonine  (cytosol)
   Genes: CHCC5614_ID_26_10

11. Succinyl-diaminopimelate desuccinylase (SDPDS), EC 3.5.1.18
   H2O + N-Succinyl-LL-2,6-diaminoheptanedioate -> LL-2,6-Diaminoheptanedioate + Succinate  (cytosol)
   Genes: CHCC5614_ID_43_11 or CHCC5614_ID_89_8

12. Diaminopimelate epimerase (DAPE), EC 5.1.1.7
   LL-2,6-Diaminoheptanedioate <-> Meso-2,6-Diaminoheptanedioate  (cytosol)

13. Diaminopimelate decarboxylase (DAPDC), EC 4.1.1.20
   Meso-2,6-Diaminoheptanedioate + H+ -> CO2 + L-Lysine  (cytosol)
   Genes: CHCC5614_ID_52_24